Alternate Carbon Metabolism in an organism or community that the file does not name
Subsystem of lane821s003037_bin.1.p (franciscozorrilla/soil_auxo), a genome-scale metabolic model of an organism or community that the file does not name. It holds 106 reactions and 114 genes.
The model file names no subsystems; reactions are grouped by the subsystem or pathway that their identifiers have in BiGG, VMH, KEGG or MetaCyc, so a group may be only a fragment of its pathway.

1. 2-Inosose dehydratase (2INSD), EC 4.2.1.44
   2-Inosose => D-2,3-Diketo 4-deoxy-epi-inositol + H2O  (cytosol)
   Genes: NODE_8_length_315324_cov_502_673148_40

2. Alpha-amylase (AAMYL)
   1,4-alpha-D-glucan => Maltohexaose  (cytosol)
   Genes: NODE_3_length_614506_cov_532_112420_417

3. Maltodextrin glucosidase (maltohexaose) (MLTG4), EC 3.2.1.20
   H2O + Maltohexaose => D-Glucose + Maltopentaose  (cytosol)
   Genes: NODE_1_length_1559792_cov_424_645268_938 or NODE_1_length_1559792_cov_424_645268_943 or NODE_20_length_83313_cov_417_783723_3 or NODE_3_length_614506_cov_532_112420_70

4. Xylose isomerase (XYLI2), EC 5.3.1.5
   D-Glucose <=> D-Fructose  (cytosol)
   Genes: NODE_11_length_245756_cov_537_356083_66

5. Hexokinase (D-fructose:ATP) (HEX7), EC 2.7.1.1, 2.7.1.4
   ATP + D-Fructose => ADP + D-Fructose 6-phosphate + H+  (cytosol)
   Genes: NODE_1_length_1559792_cov_424_645268_862 or NODE_4_length_526974_cov_500_803045_406

6. D-fructose 6-phosphate phosphatase (F6PP)
   D-Fructose 6-phosphate + H2O => D-Fructose + Phosphate  (cytosol)
   Genes: NODE_2_length_962500_cov_392_944543_589

7. Mannitol-1-phosphate 5-dehydrogenase (M1PD), EC 1.1.1.17
   D-Mannitol 1-phosphate + NAD+ <=> D-Fructose 6-phosphate + H+ + NADH  (cytosol)
   Genes: NODE_8_length_315324_cov_502_673148_22

8. Mannose-6-phosphate isomerase (MAN6PI), EC 5.3.1.8
   D-Mannose 6-phosphate <=> D-Fructose 6-phosphate  (cytosol)
   Genes: NODE_18_length_121776_cov_490_178761_70 or NODE_6_length_462789_cov_481_923985_164 or NODE_7_length_336939_cov_544_190458_190

9. Maltodextrin glucosidase (maltopentaose) (MLTG3), EC 3.2.1.20, 3.2.1.74
   H2O + Maltopentaose => D-Glucose + Maltotetraose  (cytosol)
   Genes: NODE_1_length_1559792_cov_424_645268_938 or NODE_1_length_1559792_cov_424_645268_943 or NODE_20_length_83313_cov_417_783723_3 or NODE_3_length_614506_cov_532_112420_70

10. Maltodextrin glucosidase (maltotetraose) (MLTG2)
   H2O + Maltotetraose => D-Glucose + Maltotriose  (cytosol)
   Genes: NODE_1_length_1559792_cov_424_645268_938 or NODE_1_length_1559792_cov_424_645268_943 or NODE_20_length_83313_cov_417_783723_3 or NODE_3_length_614506_cov_532_112420_70

11. Maltodextrin glucosidase (maltotriose) (MLTG1), EC 3.2.1.20
   H2O + Maltotriose => D-Glucose + Maltose  (cytosol)
   Genes: NODE_1_length_1559792_cov_424_645268_938 or NODE_1_length_1559792_cov_424_645268_943 or NODE_20_length_83313_cov_417_783723_3 or NODE_3_length_614506_cov_532_112420_70

12. Maltose trehalose isomerase (MTI), EC 5.4.99.16
   Trehalose <=> Maltose  (cytosol)

13. Maltodextrin phosphorylase (maltoheptaose) (MLTP3), EC 2.4.1.1
   Maltoheptaose + Phosphate <=> D-Glucose 1-phosphate + Maltohexaose  (cytosol)

14. Phosphoglucomutase (PGMT), EC 5.4.2.2, 5.4.2.5, 5.4.2.8
   D-Glucose 1-phosphate <=> D-Glucose 6-phosphate  (cytosol)
   Genes: NODE_11_length_245756_cov_537_356083_176 or NODE_23_length_56749_cov_489_963103_5 or NODE_5_length_507055_cov_421_790113_1

15. UDPglucose--hexose-1-phosphate uridylyltransferase (UGLT), EC 2.7.7.12
   Alpha-D-Galactose 1-phosphate + UDPglucose <=> D-Glucose 1-phosphate + UDPgalactose  (cytosol)

16. UDPglucose 4-epimerase (UDPG4E), EC 5.1.3.2
   UDPglucose <=> UDPgalactose  (cytosol)
   Genes: NODE_14_length_222789_cov_445_679209_25 or NODE_3_length_614506_cov_532_112420_158 or NODE_4_length_526974_cov_500_803045_228

17. Alpha-amylase (periplasm) (AAMYLpp)
   1,4-alpha-D-glucan => Maltohexaose  (periplasm)
   Genes: NODE_1_length_1559792_cov_424_645268_1084

18. Arbutin 6-phosphate glucohydrolase (AB6PGH), EC 3.2.1.86
   Arbutin 6-phosphate + H2O => D-Glucose 6-phosphate + Hydroquinone  (cytosol)
   Genes: NODE_17_length_179108_cov_543_842731_99 or NODE_1_length_1559792_cov_424_645268_619 or NODE_2_length_962500_cov_392_944543_357

19. Acetyl-CoA:acetoacetyl-CoA transferase (ACACCT), EC 2.8.3.8, 2.8.3.9
   Acetoacetate + Acetyl-CoA => Acetoacetyl-CoA + Acetate  (cytosol)
   Genes: NODE_20_length_83313_cov_417_783723_24 and NODE_20_length_83313_cov_417_783723_25

20. N-acetylmuramate 6-phosphate hydrolase (ACM6PH), EC 4.2.1.126
   N-acetylmuramate 6-phosphate + H2O => N-Acetyl-D-glucosamine 6-phosphate + D-Lactate  (cytosol)
   Genes: NODE_32_length_21963_cov_21_684913_13

21. N-acetylglucosamine-6-phosphate deacetylase (AGDC), EC 3.5.1.25
   N-Acetyl-D-glucosamine 6-phosphate + H2O => Acetate + D-Glucosamine 6-phosphate  (cytosol)
   Genes: NODE_10_length_258279_cov_463_547300_101 or NODE_4_length_526974_cov_500_803045_219

22. Glucosamine-6-phosphate deaminase (G6PDA), EC 3.5.99.6
   D-Glucosamine 6-phosphate + H2O => D-Fructose 6-phosphate + Ammonium  (cytosol)
   Genes: NODE_4_length_526974_cov_500_803045_218

23. N-acetylmannosamine 6-phosphate epimerase (AMANAPEr), EC 5.1.3.9
   N-Acetyl-D-mannosamine 6-phosphate <=> N-Acetyl-D-glucosamine 6-phosphate  (cytosol)
   Genes: NODE_6_length_462789_cov_481_923985_313

24. Alcohol dehydrogenase (methanol) (ALCD1), EC 1.1.1.244
   Methanol + NAD+ <=> Formaldehyde + H+ + NADH  (cytosol)
   Genes: NODE_9_length_289150_cov_492_033050_196

25. Alcohol dehydrogenase (glycerol) (ALCD19), EC 1.1.1.21, 1.1.1.72
   D-Glyceraldehyde + H+ + NADH <=> Glycerol + NAD+  (cytosol)
   Genes: NODE_14_length_222789_cov_445_679209_23 or NODE_2_length_962500_cov_392_944543_41

26. Glycerol dehydrogenase (GLYCDx), EC 1.1.1.6
   Glycerol + NAD+ => Dihydroxyacetone + H+ + NADH  (cytosol)
   Genes: NODE_6_length_462789_cov_481_923985_193

27. Dihydroxyacetone phosphotransferase (DHAPT), EC 2.7.1.121
   Dihydroxyacetone + Phosphoenolpyruvate => Dihydroxyacetone phosphate + Pyruvate  (cytosol)
   Genes: NODE_1_length_1559792_cov_424_645268_404 and NODE_6_length_462789_cov_481_923985_194 and NODE_6_length_462789_cov_481_923985_195

28. Alkaline phosphatase (ALKP), EC 3.1.3.1, 3.1.3.2
   Dihydroxyacetone phosphate + H2O => Dihydroxyacetone + Phosphate  (cytosol)
   Genes: NODE_3_length_614506_cov_532_112420_144

29. L-fuculose 1-phosphate aldolase (FCLPA), EC 4.1.2.17
   L-Fuculose 1-phosphate <=> Dihydroxyacetone phosphate + L-Lactaldehyde  (cytosol)
   Genes: NODE_20_length_83313_cov_417_783723_43

30. Rhamnulose-1-phosphate aldolase (RMPA), EC 4.1.2.19
   L-Rhamnulose 1-phosphate <=> Dihydroxyacetone phosphate + L-Lactaldehyde  (cytosol)
   Genes: NODE_2_length_962500_cov_392_944543_44

31. Tagatose-bisphosphate aldolase (TGBPA), EC 4.1.2.40
   D-Tagatose 1,6-biphosphate <=> Dihydroxyacetone phosphate + Glyceraldehyde 3-phosphate  (cytosol)

32. 2-dehydro-3-deoxy-6-phosphogalactonate aldolase (DDPGALA), EC 4.1.2.21, 4.1.2.55
   2-Dehydro-3-deoxy-D-galactonate 6-phosphate <=> Glyceraldehyde 3-phosphate + Pyruvate  (cytosol)

33. Methylisocitrate lyase (MCITL2), EC 4.1.3.30
   Methylisocitrate <=> Pyruvate + Succinate  (cytosol)
   Genes: NODE_7_length_336939_cov_544_190458_89

34. Lactaldehyde dehydrogenase (LCADi), EC 1.2.1.22
   H2O + L-Lactaldehyde + NAD+ => 2 H+ + L-Lactate + NADH  (cytosol)
   Genes: NODE_2_length_962500_cov_392_944543_550

35. Lacaldehyde reductase (S-propane-1,2-diol forming) (LCARS), EC 1.1.1.77
   H+ + L-Lactaldehyde + NADH <=> (S)-Propane-1,2-diol + NAD+  (cytosol)
   Genes: NODE_9_length_289150_cov_492_033050_196

36. Glycerol kinase (GLYK), EC 2.7.1.30
   ATP + Glycerol => ADP + Glycerol 3-phosphate + H+  (cytosol)
   Genes: NODE_2_length_962500_cov_392_944543_633 or NODE_5_length_507055_cov_421_790113_292

37. Glycerol-3-phosphatase (G3PT), EC 3.1.3.2, 3.1.3.21
   Glycerol 3-phosphate + H2O => Glycerol + Phosphate  (cytosol)
   Genes: NODE_2_length_962500_cov_392_944543_589

38. Alcohol dehydrogenase (butanol) (ALCD4), EC 1.1.1.-
   Butanol + NAD+ <=> Butanal + H+ + NADH  (cytosol)
   Genes: NODE_2_length_962500_cov_392_944543_41 or NODE_9_length_289150_cov_492_033050_196

39. Aldehyde dehydrogenase (butanal, NAD) (ALDD4)
   Butanal + H2O + NAD+ => Butyrate (n-C4:0) + 2 H+ + NADH  (cytosol)

40. Acetyl-CoA:butyrate-CoA transferase (BUTCT), EC 2.8.3.8
   Acetyl-CoA + Butyrate (n-C4:0) => Acetate + Butanoyl-CoA  (cytosol)
   Genes: NODE_20_length_83313_cov_417_783723_24 and NODE_20_length_83313_cov_417_783723_25

41. Allantoate amidohydrolase (ALLTAMH), EC 3.5.3.9
   Allantoate + 2 H2O + 2 H+ => CO2 + 2 Ammonium + (-)-Ureidoglycolate  (cytosol)
   Genes: NODE_18_length_121776_cov_490_178761_5 or NODE_6_length_462789_cov_481_923985_258

42. Altronate hydrolase (ALTRH), EC 4.2.1.7
   D-Altronate => 2-Dehydro-3-deoxy-D-gluconate + H2O  (cytosol)
   Genes: NODE_20_length_83313_cov_417_783723_48

43. 2-dehydro-3-deoxygluconokinase (DDGLK), EC 2.7.1.178, 2.7.1.45
   2-Dehydro-3-deoxy-D-gluconate + ATP => 2-Dehydro-3-deoxy-D-gluconate 6-phosphate + ADP + H+  (cytosol)
   Genes: NODE_11_length_245756_cov_537_356083_91 or NODE_3_length_614506_cov_532_112420_43

44. L-fucose isomerase (ARABDI), EC 5.3.1.3
   D Arabinose <=> D-Ribulose  (cytosol)
   Genes: NODE_20_length_83313_cov_417_783723_41

45. L-arabinose isomerase (ARAI), EC 5.3.1.4, 5.3.1.5
   L-Arabinose <=> L-Ribulose  (cytosol)
   Genes: NODE_7_length_336939_cov_544_190458_147

46. L-ribulokinase (L-ribulose) (RBK_L1), EC 2.7.1.16
   ATP + L-Ribulose => ADP + H+ + L-Ribulose 5-phosphate  (cytosol)
   Genes: NODE_7_length_336939_cov_544_190458_145

47. L-ribulose-phosphate 4-epimerase (RBP4E), EC 5.1.3.4
   L-Ribulose 5-phosphate <=> D-Xylulose 5-phosphate  (cytosol)
   Genes: NODE_7_length_336939_cov_544_190458_146

48. 6-phospho-beta-glucosidase (BGLA1)
   6-Phospho-beta-D-glucosyl-(1,4)-D-glucose + H2O => D-Glucose 6-phosphate + D-Glucose  (cytosol)
   Genes: NODE_17_length_179108_cov_543_842731_99 or NODE_1_length_1559792_cov_424_645268_619

49. 3,5-cyclic-nucleotide phosphodiesterase (CDGUNPD)
   Cyclic diguanosine monophosphate + H2O => 5-Phosphoguanylyl(3->5)guanosine + H+  (cytosol)
   Genes: NODE_11_length_245756_cov_537_356083_128 or NODE_13_length_225147_cov_503_054179_36 or NODE_13_length_225147_cov_503_054179_77 or NODE_15_length_201219_cov_496_672147_151 or NODE_16_length_191832_cov_438_437256_12 or NODE_18_length_121776_cov_490_178761_30 or NODE_1_length_1559792_cov_424_645268_1007 or NODE_1_length_1559792_cov_424_645268_1173 or NODE_1_length_1559792_cov_424_645268_983 or NODE_2_length_962500_cov_392_944543_91

50. Cytidine hydrolase (CYTDH), EC 3.2.2.3, 3.2.2.8
   Cytidine + H2O => Cytosine + D-Ribose  (cytosol)
   Genes: NODE_23_length_56749_cov_489_963103_21 or NODE_6_length_462789_cov_481_923985_11

51. Ribokinase (RBK), EC 2.7.1.15
   ATP + D-Ribose => ADP + H+ + Alpha-D-Ribose 5-phosphate  (cytosol)
   Genes: NODE_28_length_38553_cov_18_370257_5

52. Phosphopentomutase (PPM), EC 5.4.2.2, 5.4.2.7
   Alpha-D-Ribose 1-phosphate <=> Alpha-D-Ribose 5-phosphate  (cytosol)
   Genes: NODE_5_length_507055_cov_421_790113_369

53. Ribose 5-phosphate phosphatase (R5PP)
   H2O + Alpha-D-Ribose 5-phosphate => Phosphate + D-Ribose  (cytosol)
   Genes: NODE_2_length_962500_cov_392_944543_589

54. 2-Deoxy-5-Keto-D-gluconate kinase (D5KGK), EC 2.7.1.92
   ATP + 2-Deoxy-5-keto-D-gluconic acid => ADP + 2-Deoxy-5-keto-D-gluconic acid 6-phosphate + H+  (cytosol)

55. 2-Deoxy-5-keto-D-gluconate 6-phosphate aldolase (D5KGPA), EC 4.1.2.29
   2-Deoxy-5-keto-D-gluconic acid 6-phosphate => Dihydroxyacetone phosphate + Malonate semialdehyde  (cytosol)

56. Diacetylchitobiose-6-phosphate hydrolase (DC6PH)
   Diacetylchitobiose-6-phosphate + H2O => N-Acetyl-D-glucosamine 6-phosphate + N-Acetyl-D-glucosamine  (cytosol)

57. 2,4-dihydroxyhept-2-ene-1,7-dioic acid aldolase (DHEDAA), EC 4.1.2.52
   2,4-Dihydroxyhept-2-enedioate => Pyruvate + Succinic semialdehyde  (cytosol)

58. 2,5-diketo-D-gluconate reductase (DKGLCNR1)
   2,5-diketo-D-gluconate + H+ + NADPH => 2-Dehydro-L-gulonate + NADP+  (cytosol)
   Genes: NODE_12_length_237696_cov_549_108998_41

59. 2-Dehydro-L-gulonate reductase to gluconate (NADPH) (2DGULRGy)
   2-Dehydro-L-gulonate + H+ + NADPH => D-Gluconate + NADP+  (cytosol)

60. 5-keto-D-gluconate 5-reductase (5DKGR)
   D-Gluconate + NAD+ <=> 5-Dehydro-D-gluconate + H+ + NADH  (cytosol)

61. 5-dehydro-D-gluconate reductase (5DGLCNR), EC 1.1.1.69
   5-Dehydro-D-gluconate + H+ + NADPH => D-Gluconate + NADP+  (cytosol)
   Genes: NODE_2_length_962500_cov_392_944543_699 or NODE_9_length_289150_cov_492_033050_121

62. Deoxyribokinase (DRBK), EC 2.7.1.15
   ATP + Deoxyribose => 2-Deoxy-D-ribose 5-phosphate + ADP + H+  (cytosol)

63. Deoxyribose-phosphate aldolase (DRPA), EC 4.1.2.4
   2-Deoxy-D-ribose 5-phosphate => Acetaldehyde + Glyceraldehyde 3-phosphate  (cytosol)
   Genes: NODE_11_length_245756_cov_537_356083_104

64. Phosphopentomutase 2 (deoxyribose) (PPM2), EC 5.4.2.7
   2-Deoxy-D-ribose 1-phosphate <=> 2-Deoxy-D-ribose 5-phosphate  (cytosol)
   Genes: NODE_5_length_507055_cov_421_790113_369

65. L-fucose isomerase (FCI), EC 5.3.1.3
   L-Fucose <=> L-fuculose  (cytosol)
   Genes: NODE_20_length_83313_cov_417_783723_41

66. L-fuculokinase (FCLK), EC 2.7.1.51
   ATP + L-fuculose => ADP + L-Fuculose 1-phosphate + H+  (cytosol)

67. Beta-fructofuranosidase (FFSD), EC 3.2.1.26
   H2O + Sucrose 6-phosphate => D-Fructose + D-Glucose 6-phosphate  (cytosol)
   Genes: NODE_9_length_289150_cov_492_033050_149 or NODE_9_length_289150_cov_492_033050_150

68. Fructose-1-phosphate kinase (FRUK), EC 2.7.1.56
   ATP + D-Fructose 1-phosphate => ADP + D-Fructose 1,6-bisphosphate + H+  (cytosol)
   Genes: NODE_20_length_83313_cov_417_783723_69

69. D-galactose 1-phosphatase (GAL1PPpp), EC 3.1.3.94
   Alpha-D-Galactose 1-phosphate + H2O => D-Galactose + Phosphate  (periplasm)
   Genes: NODE_7_length_336939_cov_544_190458_190

70. Galactonate dehydratase (GALCTND), EC 4.2.1.140, 4.2.1.6
   D-Galactonate => 2-Dehydro-3-deoxy-D-galactonate + H2O  (cytosol)

71. 2-dehydro-3-deoxygalactonokinase (DDGALK), EC 2.7.1.178, 2.7.1.58
   2-Dehydro-3-deoxy-D-galactonate + ATP => 2-Dehydro-3-deoxy-D-galactonate 6-phosphate + ADP + H+  (cytosol)

72. A-galactosidase (melibiose) (GALS3), EC 3.2.1.22
   H2O + Melibiose => D-Galactose + D-Glucose  (cytosol)
   Genes: NODE_1_length_1559792_cov_424_645268_950 or NODE_20_length_83313_cov_417_783723_3 or NODE_2_length_962500_cov_392_944543_495 or NODE_3_length_614506_cov_532_112420_70 or NODE_6_length_462789_cov_481_923985_8

73. Galactokinase (GALKr), EC 2.7.1.6
   ATP + D-Galactose <=> ADP + Alpha-D-Galactose 1-phosphate + H+  (cytosol)
   Genes: NODE_14_length_222789_cov_445_679209_26

74. Glucuronate isomerase (D-galacturonate) (GUI2), EC 5.3.1.12
   D-Galacturonate <=> D-Tagaturonate  (cytosol)
   Genes: NODE_20_length_83313_cov_417_783723_47 or NODE_2_length_962500_cov_392_944543_697

75. Tagaturonate reductase (TAGURr), EC 1.1.1.58
   D-Altronate + NAD+ <=> H+ + NADH + D-Tagaturonate  (cytosol)
   Genes: NODE_20_length_83313_cov_417_783723_49

76. Hydroxypyruvate reductase (NADH) (HPYRRx), EC 1.1.1.26, 1.1.1.29, 1.1.1.81
   H+ + Hydroxypyruvate + NADH => (R)-Glycerate + NAD+  (cytosol)
   Genes: NODE_8_length_315324_cov_502_673148_115

77. Tartronate semialdehyde reductase (TRSARr), EC 1.1.1.60
   2-Hydroxy-3-oxopropanoate + H+ + NADH <=> (R)-Glycerate + NAD+  (cytosol)
   Genes: NODE_1_length_1559792_cov_424_645268_754

78. Acetyl-CoA:hexanoate-CoA transferase (HXCT), EC 2.8.3.8
   Acetyl-CoA + Hexanoate (n-C6:0) => Acetate + Hexanoyl-CoA (n-C6:0CoA)  (cytosol)
   Genes: NODE_20_length_83313_cov_417_783723_24 and NODE_20_length_83313_cov_417_783723_25

79. Myo-Inositol:oxygen oxidoreductase (INOSTO), EC 1.13.99.1
   Myo-Inositol + O2 <=> D-Glucuronate + H2O + H+  (cytosol)

80. Glucuronate isomerase (D-glucuronate) (GUI1), EC 5.3.1.12
   D-Glucuronate <=> D-Fructuronate  (cytosol)
   Genes: NODE_20_length_83313_cov_417_783723_47 or NODE_2_length_962500_cov_392_944543_697

81. Mannonate oxidoreductase (MANAO), EC 1.1.1.57
   D-Mannonate + NAD+ <=> D-Fructuronate + H+ + NADH  (cytosol)
   Genes: NODE_26_length_47066_cov_408_772947_16

82. B-galactosidase (LACZ), EC 3.2.1.108, 3.2.1.23
   H2O + Lactose => D-Galactose + D-Glucose  (cytosol)
   Genes: NODE_11_length_245756_cov_537_356083_74 or NODE_1_length_1559792_cov_424_645268_1005 or NODE_1_length_1559792_cov_424_645268_213 or NODE_1_length_1559792_cov_424_645268_96 or NODE_26_length_47066_cov_408_772947_9 or NODE_2_length_962500_cov_392_944543_3 or NODE_6_length_462789_cov_481_923985_57

83. B-galactosidase (LACZpp), EC 3.2.1.108, 3.2.1.23
   H2O + Lactose => D-Galactose + D-Glucose  (periplasm)
   Genes: NODE_2_length_962500_cov_392_944543_358

84. 2-O-alpha-mannosyl-6-phosphate-D-glycerate hydrolase (MANPGH), EC 3.2.1.170
   H2O + 2(alpha-D-Mannosyl-6-phosphate)-D-glycerate => (R)-Glycerate + D-Mannose 6-phosphate  (cytosol)
   Genes: NODE_11_length_245756_cov_537_356083_102

85. Mannose 6-phosphate phosphatase (MN6PP)
   H2O + D-Mannose 6-phosphate => D-Mannose + Phosphate  (cytosol)
   Genes: NODE_2_length_962500_cov_392_944543_589

86. Phosphomannomutase (PMANM), EC 5.4.2.8
   D-Mannose 1-phosphate <=> D-Mannose 6-phosphate  (cytosol)
   Genes: NODE_3_length_614506_cov_532_112420_275

87. 3-Methylbutanoyl-CoA:(acceptor) 2,3-oxidoreductase (MBCOAi), EC 1.3.8.4, 1.3.8.7, 1.3.99.10
   FAD + Isovaleryl-CoA <=> 3-Methylbut-2-enoyl-CoA + FADH2  (cytosol)

88. Maltodextrin glucosidase (maltoheptaose) (MLTG5), EC 3.2.1.20
   H2O + Maltoheptaose => D-Glucose + Maltohexaose  (cytosol)
   Genes: NODE_1_length_1559792_cov_424_645268_938 or NODE_1_length_1559792_cov_424_645268_943 or NODE_20_length_83313_cov_417_783723_3 or NODE_3_length_614506_cov_532_112420_70

89. D-mannonate hydrolyase (MNNH), EC 4.2.1.8
   D-Mannonate => 2-Dehydro-3-deoxy-D-gluconate + H2O  (cytosol)
   Genes: NODE_26_length_47066_cov_408_772947_15

90. 2-Oxobutanoate formate lyase (OBTFL), EC 2.3.1.54
   2-Oxobutanoate + CoA => Formate + Propanoyl-CoA  (cytosol)
   Genes: NODE_5_length_507055_cov_421_790113_455 or (NODE_5_length_507055_cov_421_790113_455 and NODE_5_length_507055_cov_421_790113_456)

91. 2-methylcitrate synthase (MCITS), EC 2.3.3.5
   H2O + Oxaloacetate + Propanoyl-CoA => 2-Methylcitrate + CoA + H+  (cytosol)

92. 2-methylcitrate dehydratase (MCITD), EC 4.2.1.79
   2-Methylcitrate => Cis-2-Methylaconitate + H2O  (cytosol)

93. 2-methylisocitrate dehydratase (MICITDr), EC 4.2.1.99
   Cis-2-Methylaconitate + H2O <=> Methylisocitrate  (cytosol)
   Genes: NODE_15_length_201219_cov_496_672147_36

94. Phenylacetate-CoA ligase (PACCOAL), EC 6.2.1.30
   ATP + CoA + Phenylacetic acid => AMP + Phenylacetyl-CoA + Diphosphate  (cytosol)
   Genes: NODE_1_length_1559792_cov_424_645268_253

95. Phosphofructokinase (PFK_2), EC 2.7.1.11, 2.7.1.144, 2.7.1.56
   ATP + D-Tagatose 6-phosphate => ADP + H+ + D-Tagatose 1,6-biphosphate  (cytosol)
   Genes: NODE_1_length_1559792_cov_424_645268_24

96. Phosphoglycolate phosphatase (PGLYCP), EC 3.1.3.18
   2-Phosphoglycolate + H2O => Glycolate + Phosphate  (cytosol)
   Genes: NODE_14_length_222789_cov_445_679209_30 or NODE_17_length_179108_cov_543_842731_6 or NODE_2_length_962500_cov_392_944543_681 or NODE_7_length_336939_cov_544_190458_186

97. Propionate kinase (PPAKr), EC 2.7.2.15
   ADP + Propanoyl phosphate <=> ATP + Propionate (n-C3:0)  (cytosol)
   Genes: NODE_5_length_507055_cov_421_790113_205

98. L-rhamnose isomerase (RMI), EC 5.3.1.14
   L-Rhamnose <=> L-Rhamnulose  (cytosol)
   Genes: NODE_2_length_962500_cov_392_944543_43

99. Rhamnulokinase (RMK), EC 2.7.1.5
   ATP + L-Rhamnulose => ADP + H+ + L-Rhamnulose 1-phosphate  (cytosol)
   Genes: NODE_20_length_83313_cov_417_783723_42 or NODE_2_length_962500_cov_392_944543_42

100. Sucrose hydrolyzing enzyme (SUCR), EC 2.4.1.10, 2.4.1.4, 2.4.1.9, 3.2.1.10, 3.2.1.20, 3.2.1.26, 3.2.1.48
   H2O + Sucrose => D-Fructose + D-Glucose  (cytosol)
   Genes: NODE_1_length_1559792_cov_424_645268_938 or NODE_9_length_289150_cov_492_033050_149 or NODE_9_length_289150_cov_492_033050_150 or NODE_9_length_289150_cov_492_033050_151

101. L(+)-tartrate dehydratase (TARTD), EC 4.2.1.32
   L-tartrate => H2O + Oxaloacetate  (cytosol)
   Genes: NODE_1_length_1559792_cov_424_645268_1083

102. Trehalose-6-phosphate hydrolase (TRE6PH), EC 3.2.1.122, 3.2.1.93
   H2O + Alpha,alpha'-Trehalose 6-phosphate => D-Glucose 6-phosphate + D-Glucose  (cytosol)
   Genes: NODE_10_length_258279_cov_463_547300_86 or NODE_8_length_315324_cov_502_673148_224

103. Uridine hydrolase (URIH), EC 3.2.2.3
   H2O + Uridine => D-Ribose + Uracil  (cytosol)
   Genes: NODE_23_length_56749_cov_489_963103_21 or NODE_6_length_462789_cov_481_923985_11

104. Acyl-CoA dehydrogenase (pentanoyl-CoA) (VCOAD)
   FAD + Pentanoyl-CoA <=> FADH2 + Pent-2-enoyl-CoA  (cytosol)

105. Xylose isomerase (XYLI1), EC 5.3.1.5
   D-Xylose <=> D-Xylulose  (cytosol)
   Genes: NODE_11_length_245756_cov_537_356083_66

106. Xylulokinase (XYLK), EC 2.7.1.17
   ATP + D-Xylulose => ADP + H+ + D-Xylulose 5-phosphate  (cytosol)
   Genes: NODE_11_length_245756_cov_537_356083_65 or NODE_2_length_962500_cov_392_944543_633